De Novo Triacylglycerol Biosynthesis TG(18:1(9Z)/18:3(6Z,9Z,12Z)/22:2(13Z,16Z)) (SMP0090454, PW091474)

Organism: Rattus norvegicus
Category: Metabolic
Propagated by homology from PW023263

Summary
A triglyceride (TG, triacylglycerol, TAG, or triacylglyceride) is an ester derived from glycerol and three fatty acids. Triglycerides are the main constituents of body fat in humans and other animals, as well as vegetable fat. They are also present in the blood to enable the bidirectional transference of adipose fat and blood glucose from the liver, and are a major component of human skin oils (Wikipedia). De novo biosynthesis of triglycerides is also known as the phosphatidic acid pathway, and it is mainly associated with the liver and adipose tissue. All membrane-localized enzymes are coloured dark green in the image. First, dihydroxyacetone phosphate (or glycerone phosphate) from glycolysis is used by the cytosolic enzyme glycerol-3-phosphate dehydrogenase [NAD(+)] to synthesize sn-glycerol 3-phosphate. Second, the mitochondrial outer membrane enzyme glycerol-3-phosphate acyltransferase esterifies an acyl-group to the sn-1 position of sn-glycerol 3-phosphate to form 1-acyl-sn-glycerol 3-phosphate (lysophosphatidic acid or LPA). The next three steps are localized to the endoplasmic reticulum membrane. The enzyme 1-acyl-sn-glycerol-3-phosphate acyltransferase converts LPA into phosphatidic acid (1,2-diacyl-sn-glycerol 3-phosphate) by esterifying an acyl-group to the sn-2 position of the glycerol backbone. Next, magnesium-dependent phosphatidate phosphatase catalyzes the conversion of phosphatidic acid into diacylglycerol. Last, the enzyme diacylglycerol O-acyltransferase synthesizes triacylglycerol from diacylglycerol and a fatty acyl-CoA.

Proteins
Glycerol-3-phosphate dehydrogenase [NAD(+)] (Gpd1l, D3ZAP9); Glycerol-3-phosphate acyltransferase 2, mitochondrial (Gpat2, D3ZI76); 1-acylglycerol-3-phosphate O-acyltransferase 1; Lipin 2; Diacylglycerol O-acyltransferase 1 (Dgat1, Q9ERM3)

Metabolites
Coenzyme A; DG(18:1(9Z)/18:3(6Z,9Z,12Z)/0:0); Dihydroxyacetone phosphate; Docosadienoyl-CoA; Glycerol 3-phosphate; Hydrogen Ion; LPA(18:1(9Z)/0:0); NAD; NADH; Oleoyl-CoA; PA(18:1(9Z)/18:3(6Z,9Z,12Z)); Phosphate; TG(18:1(9Z)/18:3(6Z,9Z,12Z)/22:2(13Z,16Z)); Water; gamma-Linolenoyl-CoA

Steps
1. NADH + Dihydroxyacetone phosphate + Hydrogen Ion => NAD + Glycerol 3-phosphate; catalyst: Glycerol-3-phosphate dehydrogenase [NAD(+)], cytoplasmic (Gpd1l)
2. Oleoyl-CoA + Glycerol 3-phosphate => Coenzyme A + LPA(18:1(9Z)/0:0); catalyst: Glycerol-3-phosphate acyltransferase 2, mitochondrial (Gpat2)
3. Transport: LPA(18:1(9Z)/0:0) [Mitochondrial Outer Membrane] => LPA(18:1(9Z)/0:0) [Endoplasmic Reticulum Membrane]
4. LPA(18:1(9Z)/0:0) + gamma-Linolenoyl-CoA => Coenzyme A + PA(18:1(9Z)/18:3(6Z,9Z,12Z)); catalyst: 1-acylglycerol-3-phosphate O-acyltransferase 1
5. Water + PA(18:1(9Z)/18:3(6Z,9Z,12Z)) => DG(18:1(9Z)/18:3(6Z,9Z,12Z)/0:0) + Phosphate; catalyst: Lipin 2
6. DG(18:1(9Z)/18:3(6Z,9Z,12Z)/0:0) + Docosadienoyl-CoA => Coenzyme A + TG(18:1(9Z)/18:3(6Z,9Z,12Z)/22:2(13Z,16Z)); catalyst: Diacylglycerol O-acyltransferase (Dgat1)

Linked pathways
Glycolysis via Dihydroxyacetone phosphate